A KEGG organism pathway
Organism: Lactococcus lactis subsp. cremoris SK11 (Prokaryotes > Bacteria > Bacilli > Lactococcus)
Genes are placed on KEGG's reference pathway by orthology. The organism may not use every step.

Reactions
* L-Glutamate => L-Glutamyl 5-phosphate. ATP + L-Glutamate <=> ADP + L-Glutamyl 5-phosphate (R00239, EC 2.7.2.11). Catalysed by glutamate 5-kinase: LACR_1717.
* L-Glutamyl 5-phosphate => L-Glutamate 5-semialdehyde. L-Glutamate 5-semialdehyde + Orthophosphate + NADP+ <=> L-Glutamyl 5-phosphate + NADPH + H+ (R03313, EC 1.2.1.41). Catalysed by glutamate-5-semialdehyde dehydrogenase: LACR_1716.

This pathway is Carbapenem biosynthesis - Lactococcus lactis subsp. cremoris SK11.
KEGG pathway llc00332
Class: Metabolism > Biosynthesis of other secondary metabolites

Carbapenems are broad-spectrum beta-lactam antibiotics, which are often considered as the antibiotics of last resort. A naturally occurring carbapenem, thienamycin, was first discovered in Streptomyces cattleya. This diagram shows how a simple carbapenem, carbapenem-3-carboxylate, is synthesized from malonyl-CoA and pyrroline-5-carboxylate. For structurally complex carbapenems, such as thienamycin, olivanic acid, epi-thienamycin and carbapenems of the OA-6129 group, uncertainty remains about the mechanism and timing for the inversion of the C-5 carbapenam bridgehead, the desaturation of the C-2/C-3 bond and the attachment of the C-2 and C-6 side chains.
